One subsystem of Generated by homology with MetaCyc database (JunGeng/Microbiota-D3), a genome-scale metabolic model of Coprobacillus cateniformis: 3 reactions and 8 genes.

1. glucokinase;alpha-D-glucopyranose 6-kinase;ATP:D-glucose 6-phosphotransferase;hexokinase, EC 2.7.1.1, 2.7.1.2
   ATP + D-Glucose => ADP + D-glucose-6-phosphate + H+  (system)
   Genes: HMPREF0273_RS0107645 [WP_008787333.1] or HMPREF0273_RS0104795 [WP_008787879.1] or HMPREF0273_RS0114525 [WP_008788109.1] or HMPREF0273_RS0115890 [WP_008788386.1] or HMPREF0273_RS0112695 [WP_008790145.1]

2. phosphohexose isomerase;phosphoglucose isomerase;glucose-6-phosphate isomerase;Glucose-6-phosphate isomerase;glucose 6-phosphate isomerase, EC 5.3.1.9
   D-glucose-6-phosphate <=> beta-D-fructofuranose 6-phosphate  (system)
   Genes: HMPREF0273_RS0113305 [WP_008790032.1] or WP_054325396.1

3. fructokinase;ATP:D-fructose 6-phosphotransferase;manno(fructo)kinase, EC 2.7.1.4
   ATP + beta-D-fructofuranose => ADP + beta-D-fructofuranose 6-phosphate + H+  (system)
   Genes: HMPREF0273_RS0114715 [WP_008788148.1]

Subsystem: sucrose degradation III (sucrose invertase)